A KEGG organism pathway
Organism: Jeongeupia sp. USM3 (Prokaryotes > Bacteria > Betaproteobacteria > Jeongeupia)
Projected from a reference pathway through KEGG orthologs, so not all of it need apply to this organism.
Only part of this genome's gene assignments is listed here.

Reactions
- 1D-myo-Inositol 3-phosphate => myo-Inositol. 1D-myo-Inositol 3-phosphate + H2O <=> myo-Inositol + Orthophosphate (R01187, EC 3.1.3.25). Catalysed by myo-inositol-1(or 4)-monophosphatase: BJP62_01555, BJP62_10615.
- Inositol 1-phosphate => myo-Inositol. Inositol 1-phosphate + H2O <=> myo-Inositol + Orthophosphate (R01185, EC 3.1.3.25). Catalysed by myo-inositol-1(or 4)-monophosphatase: BJP62_01555, BJP62_10615.
- Glycerone phosphate => D-Glyceraldehyde 3-phosphate. D-Glyceraldehyde 3-phosphate <=> Glycerone phosphate (R01015, EC 5.3.1.1). Catalysed by triosephosphate isomerase (TIM): BJP62_15440, BJP62_15735.
- myo-Inositol 4-phosphate => myo-Inositol. myo-Inositol 4-phosphate + H2O <=> myo-Inositol + Orthophosphate (R01186, EC 3.1.3.25). Catalysed by myo-inositol-1(or 4)-monophosphatase: BJP62_01555, BJP62_10615.

The pathway described above: Inositol phosphate metabolism - Jeongeupia sp. USM3
KEGG pathway jeu00562
Class: Metabolism > Carbohydrate metabolism
